One subsystem of Fabibacter (bioasp/seed2lp), a genome-scale metabolic model of Roseivirga pacifica: 22 reactions and 27 genes.
The model file names no subsystems; reactions are grouped by the subsystem or pathway that their identifiers have in BiGG, VMH, KEGG or MetaCyc, so a group may be only a fragment of its pathway.

reaction | equation | compartment | EC | gene rule | PMID
3-deoxy-D-arabino-heptulosonate 7-phosphate synthetase | D-Erythrose 4-phosphate + H2O + Phosphoenolpyruvate => 2-Dehydro-3-deoxy-D-arabino-heptonate 7-phosphate + Phosphate | cytosol | 2.5.1.54 | BMW98_RS08090 or BMW98_RS08080 or aroF | -
3-dehydroquinate synthase | 2-Dehydro-3-deoxy-D-arabino-heptonate 7-phosphate => 3-Dehydroquinate + Phosphate | cytosol | 4.2.3.4 | aroB or BMW98_RS18535 | -
3-dehydroquinate dehydratase, irreversible | 3-Dehydroquinate => 3-Dehydroshikimate + H2O | cytosol | 4.2.1.10 | aroQ | -
Shikimate dehydrogenase | 3-Dehydroshikimate + H+ + NADPH <=> NADP+ + Shikimate | cytosol | 1.1.1.282 | BMW98_RS05015 | -
Shikimate kinase | ATP + Shikimate => ADP + H+ + Shikimate 5-phosphate | cytosol | 2.7.1.71 | BMW98_RS18535 | -
3-phosphoshikimate 1-carboxyvinyltransferase | Phosphoenolpyruvate + Shikimate 5-phosphate <=> 5-O-(1-Carboxyvinyl)-3-phosphoshikimate + Phosphate | cytosol | 2.5.1.19 | BMW98_RS08070 | -
Chorismate synthase | 5-O-(1-Carboxyvinyl)-3-phosphoshikimate => Chorismate + Phosphate | cytosol | 4.2.3.5 | aroC | -
Anthranilate synthase | Chorismate + L-Glutamine => Anthranilate + L-Glutamate + H+ + Pyruvate | cytosol | 4.1.3.27 | trpD or BMW98_RS14335 or (BMW98_RS04505 and BMW98_RS14335) or (BMW98_RS14330 and BMW98_RS14335) | -
Anthranilate phosphoribosyltransferase | Anthranilate + 5-Phospho-alpha-D-ribose 1-diphosphate => Diphosphate + N-(5-Phospho-D-ribosyl)anthranilate | cytosol | 2.4.2.18 | trpD or BMW98_RS14335 | -
Phosphoribosylanthranilate isomerase (irreversible) | N-(5-Phospho-D-ribosyl)anthranilate => 1-(2-Carboxyphenylamino)-1-deoxy-D-ribulose 5-phosphate | cytosol | 5.3.1.24 | BMW98_RS14315 | -
Indole-3-glycerol-phosphate synthase | 1-(2-Carboxyphenylamino)-1-deoxy-D-ribulose 5-phosphate + H+ => C'-(3-Indolyl)-glycerol 3-phosphate + CO2 + H2O | cytosol | 4.1.1.48 | BMW98_RS14315 or trpC | -
Tryptophan synthase (indoleglycerol phosphate) | C'-(3-Indolyl)-glycerol 3-phosphate + L-Serine => Glyceraldehyde 3-phosphate + H2O + L-Tryptophan | cytosol | 4.2.1.20 | trpA or (trpA and trpB) | -
Tryptophan synthase (indoleglycerol phosphate) | C'-(3-Indolyl)-glycerol 3-phosphate => Glyceraldehyde 3-phosphate + Indole | cytosol | 4.2.1.20 | trpA | -
Tryptophan synthase (indole) | Indole + L-Serine => H2O + L-Tryptophan | cytosol | 4.2.1.20 | trpB | -
Phenylalanine transaminase | 2-Oxoglutarate + L-Phenylalanine <=> L-Glutamate + Phenylpyruvate | cytosol | 2.6.1.9 | BMW98_RS05605 or BMW98_RS05760 or WP_090258041.1 or BMW98_RS09150 or BMW98_RS12665 or BMW98_RS14270 or WP_090260901.1 | -
Tyrosine transaminase | 2-Oxoglutarate + L-Tyrosine <=> 3-(4-Hydroxyphenyl)pyruvate + L-Glutamate | cytosol | 2.6.1.1, 2.6.1.5, 2.6.1.57 | BMW98_RS05605 or BMW98_RS05760 or WP_090258041.1 or BMW98_RS09150 or BMW98_RS14270 or WP_090260901.1 | -
Indolepyruvate ferredoxin oxidoreductase (phenylpyvurate) | CoA + Phenylpyruvate + Ferredoxin (oxidized form 4:2) <=> CO2 + H+ + Phenylacetyl-CoA + Ferredoxin (reduced form 4:2) | cytosol | - | - | -
Indolepyruvate ferredoxin oxidoreductase | CoA + Indolepyruvate + Ferredoxin (oxidized form 4:2) <=> CO2 + H+ + Ferredoxin (reduced form 4:2) + S-2-(indol-3-yl)acetyl-CoA | cytosol | - | - | -
Chorismate mutase | Chorismate => Prephenate | cytosol | 5.4.99.5 | BMW98_RS08085 or BMW98_RS08090 or BMW98_RS08080 | -
Prephenate dehydrogenase | NAD+ + Prephenate => 3-(4-Hydroxyphenyl)pyruvate + CO2 + NADH | cytosol | 1.3.1.12 | BMW98_RS14265 | -
Prephenate dehydratase | H+ + Prephenate => CO2 + H2O + Phenylpyruvate | cytosol | 4.2.1.91 | BMW98_RS08085 | -
Indole 3 pyruvate decarboxylase | H+ + Indolepyruvate <=> CO2 + Indole 3 acetaldehyde | cytosol | 4.1.1.74 | BMW98_RS09845 | -

Subsystem: Tyrosine, Tryptophan, and Phenylalanine Metabolism